Nucleotide excision repair - Bacillus anthracis SVA11
KEGG pathway bans03420
Organism: Bacillus anthracis SVA11 (Prokaryotes > Bacteria > Bacilli > Bacillus)
Derived from the reference map by orthology, which does not show that the pathway is active here.
Class: Genetic Information Processing > Replication and repair

## Genes
  BAPAT_0050: transcription-repair coupling factor [K03723; EC 5.6.2.4]
  BAPAT_5173: excinuclease ABC subunit A [K03701]
  BAPAT_5174: UvrABC system protein B [K03702]
  BAPAT_4565: UvrABC system protein C [K03703]
  BAPAT_0282: ATP-dependent DNA helicase PcrA [K03657; EC 5.6.2.4]
  BAPAT_0988: UvrD/REP helicase [K03657; EC 5.6.2.4]
  BAPAT_1168: ATP-dependent DNA helicase, UvrD/REP family [K03657; EC 5.6.2.4]
  BAPAT_2703: UvrD/Rep helicase family protein [K03657; EC 5.6.2.4]
  BAPAT_4633: DNA polymerase I [K02335; EC 2.7.7.7]
  BAPAT_0283: DNA ligase [K01972; EC 6.5.1.2]
